Glycolysis/gluconeogenesis in Bacteroides fragilis 638R
Subsystem of AGORA2 Bacteroides fragilis 638R, a genome-scale metabolic model of Bacteroides fragilis 638R, version 2.01. It holds 22 reactions and 26 genes.

1. Enolase (ENO), EC 4.2.1.11
   D-Glycerate 2-phosphate ⇌ H2O + Phosphoenolpyruvate  (cytosol)
   Genes: 862962.26.peg.1216

2. Pyruvate Kinase (PYK), EC 2.7.1.40
   ADP + H+ + Phosphoenolpyruvate → ATP + Pyruvate  (cytosol)
   Genes: 862962.26.peg.4557

3. Pyruvate,phosphate dikinase. (PPDK), EC 2.7.9.1
   ATP + phosphate + Pyruvate → AMP + H+ + Phosphoenolpyruvate + Diphosphate  (cytosol)
   Genes: 862962.26.peg.2638

4. aldose 1-epimerase (glucose), reversible (GALM1r), EC 5.1.3.3
   beta D-glucose ⇌ D-glucose  (cytosol)
   Genes: 862962.26.peg.1673 or 862962.26.peg.4456 or 862962.26.peg.359

5. Hexokinase (D-Glucose:ATP) (HEX1), EC 2.7.1.1, 2.7.1.2
   ATP + D-glucose → ADP + D-Glucose 6-phosphate + H+  (cytosol)
   Genes: 862962.26.peg.2579

6. alpha-D-Glucose 6-phosphate ketol-isomerase (G6PI), EC 5.3.1.9
   D-Glucose 6-phosphate ⇌ beta-D-glucose 6-phosphate  (cytosol)
   Genes: 862962.26.peg.3773

7. beta-D-Glucose 6-phosphate ketol-isomerase (G6PI3), EC 5.3.1.9
   beta-D-glucose 6-phosphate ⇌ D-Fructose 6-phosphate  (cytosol)
   Genes: 862962.26.peg.3773

8. Phosphofructokinase (PFK), EC 2.7.1.11
   ATP + D-Fructose 6-phosphate → ADP + D-Fructose 1,6-bisphosphate + H+  (cytosol)
   Genes: 862962.26.peg.166 or 862962.26.peg.3706

9. Fructose-Bisphosphate Aldolase (FBA), EC 4.1.2.13
   D-Fructose 1,6-bisphosphate ⇌ Dihydroxyacetone phosphate + Glyceraldehyde 3-phosphate  (cytosol)
   Genes: 862962.26.peg.3215 or 862962.26.peg.3267

10. Triose-Phosphate Isomerase (TPI), EC 5.3.1.1
   Dihydroxyacetone phosphate ⇌ Glyceraldehyde 3-phosphate  (cytosol)
   Genes: 862962.26.peg.3961

11. Glyceraldehyde-3-Phosphate Dehydrogenase (GAPD), EC 1.2.1.12, 1.2.1.59
   Glyceraldehyde 3-phosphate + NAD+ + phosphate ⇌ 3-Phospho-D-glyceroyl phosphate + H+ + NADH  (cytosol)
   Genes: 862962.26.peg.963

12. Phosphoglycerate Kinase (PGK), EC 2.7.2.3
   3-Phospho-D-glycerate + ATP ⇌ 3-Phospho-D-glyceroyl phosphate + ADP  (cytosol)
   Genes: 862962.26.peg.3234

13. Fructose-Bisphosphatase (FBP), EC 3.1.3.11
   D-Fructose 1,6-bisphosphate + H2O → D-Fructose 6-phosphate + phosphate  (cytosol)
   Genes: 862962.26.peg.1874

14. Pyrophosphate--fructose 6-phosphate 1-phosphotransferase, beta subunit (EC 2.7.1.90) (PFK(ppi))
   D-Fructose 6-phosphate + Diphosphate → D-Fructose 1,6-bisphosphate + H+ + phosphate  (cytosol)
   Genes: 862962.26.peg.3033

15. Glucose-6-Phosphate Isomerase (PGI), EC 5.3.1.9
   D-Glucose 6-phosphate ⇌ D-Fructose 6-phosphate  (cytosol)
   Genes: 862962.26.peg.3773

16. phosphoglucomutase (PGMT2), EC 5.4.2.2
   beta D-Glucose 1-phosphate ⇌ beta-D-glucose 6-phosphate  (cytosol)
   Genes: 862962.26.peg.3777

17. Phosphoglucomutase (PGMT), EC 5.4.2.2, 5.4.2.5, 5.4.2.8
   D-Glucose 1-phosphate ⇌ D-Glucose 6-phosphate  (cytosol)
   Genes: 862962.26.peg.1504

18. ATPD-glucose 6-phosphotransferase (HEXb), EC 2.7.1.1
   ATP + beta D-glucose → ADP + beta-D-glucose 6-phosphate + H+  (cytosol)
   Genes: 862962.26.peg.572 or 862962.26.peg.2579

19. pyruvate dehydrogenase (dihydrolipoamide) reversible (PDHbr), EC 2.3.1.12
   S-Acetyldihydrolipoamide + CoA ⇌ Acetyl-CoA + dihydrolipoamide  (cytosol)
   Genes: 862962.26.peg.1642

20. pyruvate dehydrogenase (dihydrolipoamide dehydrogenase) (PDHc), EC 1.8.1.4
   dihydrolipoamide + NAD+ → H+ + lipoamide + NADH  (cytosol)
   Genes: 862962.26.peg.23 or 862962.26.peg.1518 or 862962.26.peg.1639

21. Phosphofructokinase (PFK_2), EC 2.7.1.11
   ATP + D-Tagatose 6-phosphate → ADP + H+ + D-Tagatose 1,6-biphosphate  (cytosol)
   Genes: 862962.26.peg.166 or 862962.26.peg.3706

22. Phosphoglycerate Mutase (PGM), EC 5.4.2.1, 5.4.2.11, 5.4.2.12
   D-Glycerate 2-phosphate ⇌ 3-Phospho-D-glycerate  (cytosol)
   Genes: 862962.26.peg.295 or 862962.26.peg.3216